Path2Models BMID000000140279: Folate biosynthesis
Organism: Mycobacterium bovis BCG str. Mexico
23 reactions and 26 genes.
The model assigns no subsystems; reactions are grouped by the KEGG pathway of their KEGG reaction, so a group may be only a fragment of its pathway. Arrows are two-way because the pipeline did not curate directions.

reaction | equation | compartment | EC | gene rule | PMID
dihydrofolate:NAD+ oxidoreductase | H(+) + NADH(2-) + folate ⇌ dihydrofolate(2-) + NAD(+) | intracellular | 1.5.1.3 | BCGMEX_2773c | -
5,6,7,8-tetrahydrofolate:NAD+ oxidoreductase | H(+) + NADH(2-) + dihydrofolate(2-) ⇌ (6S)-5,6,7,8-tetrahydrofolate + NAD(+) | intracellular | 1.5.1.3 | BCGMEX_2773c | -
5,6,7,8-tetrahydrofolate:NAD+ oxidoreductase | 2 H(+) + 2 NADH(2-) + folate ⇌ (6S)-5,6,7,8-tetrahydrofolate + 2 NAD(+) | intracellular | 1.5.1.3 | BCGMEX_2773c | -
5,6,7,8-tetrahydrofolate:NADP+ oxidoreductase | H(+) + dihydrofolate(2-) + NADPH ⇌ NADP(+) + (6S)-5,6,7,8-tetrahydrofolate | intracellular | 1.5.1.3 | BCGMEX_2773c or MetaCyc_GJXR_2811_MONOMER | -
dihydrofolate:NADP+ oxidoreductase | H(+) + NADPH + folate ⇌ dihydrofolate(2-) + NADP(+) | intracellular | 1.5.1.3 | BCGMEX_2773c | -
7,8-dihydropteroate:L-glutamate ligase (ADP-forming) | H(+) + dihydrofolate(2-) + ADP + phosphate ⇌ ATP + L-glutamate + 7,8-dihydropteroate | intracellular | 6.3.2.12, 6.3.2.17 | BCGMEX_2457c or MetaCyc_GJXR_2486_MONOMER | -
2-amino-4-hydroxy-6-hydroxymethyl-7,8-dihydropteridine-diphosphate:4-aminobenzoate 2-amino-4-hydroxydihydropteridine-6-methenyltransferase | 2-Amino-4-hydroxy-6-hydroxymethyl-7,8-dihydropteridine diphosphate + 4-aminobenzoate ⇌ diphosphate(3-) + 7,8-dihydropteroate | intracellular | 2.5.1.15 | BCGMEX_1239 or BCGMEX_3670c or MetaCyc_GJXR_1256_MONOMER or MetaCyc_GJXR_3713_MONOMER | -
2-amino-4-hydroxy-6-hydroxymethyl-7,8-dihydropteridine:4-aminobenzoate 2-amino-4-hydroxydihydropteridine-6-methenyltransferase | H2O + 7,8-dihydropteroate ⇌ 4-aminobenzoate + 2-amino-6-(hydroxymethyl)-7,8-dihydropteridin-4-ol | intracellular | 2.5.1.15 | BCGMEX_1239 or BCGMEX_3670c | -
ATP:2-amino-4-hydroxy-6-hydroxymethyl-7,8-dihydropteridine 6'-pyrophosphotransferase | H(+) + 2-Amino-4-hydroxy-6-hydroxymethyl-7,8-dihydropteridine diphosphate + AMP ⇌ ATP + 2-amino-6-(hydroxymethyl)-7,8-dihydropteridin-4-ol | intracellular | 2.7.6.3 | BCGMEX_3668c or MetaCyc_GJXR_3711_MONOMER | -
2-amino-4-hydroxy-6-(D-erythro-1,2,3-trihydroxypropyl)-7,8-dihydropteridine glycolaldehyde-lyase | 7,8-dihydroneopterin ⇌ glycolaldehyde + 2-amino-6-(hydroxymethyl)-7,8-dihydropteridin-4-ol | intracellular | 4.1.2.25 | BCGMEX_3669c or MetaCyc_GJXR_3712_MONOMER | -
4-amino-4-deoxychorismate pyruvate-lyase | H(+) + pyruvate + 4-aminobenzoate ⇌ 4-amino-4-deoxychorismate(1-) | intracellular | 4.1.3.38 | BCGMEX_0835 | -
chorismate:L-glutamine aminotransferase | chorismate(2-) + L-glutamine zwitterion ⇌ 4-amino-4-deoxychorismate(1-) + L-glutamate | intracellular | 2.6.1.85 | BCGMEX_1034c or MetaCyc_GJXR_1049_MONOMER or MetaCyc_GJXR_2656_MONOMER | -
Tetrahydrofolyl-[Glu](n):L-glutamate gamma-ligase (ADP-forming) | Tetrahydrofolyl-[Glu](n) + ATP + L-glutamate ⇌ Tetrahydrofolyl-[Glu](n) + ADP + phosphate | intracellular | 6.3.2.17 | BCGMEX_2457c | -
Tetrahydrofolate:L-glutamate gamma-ligase (ADP-forming) | ATP + (6S)-5,6,7,8-tetrahydrofolate + L-glutamate ⇌ a tetrahydrofolate-glutamate + ADP + phosphate | intracellular | 6.3.2.17 | BCGMEX_2457c | -
GTP 8,9-lyase (cyclic pyranopterin monophosphate-forming) | H2O + GTP ⇌ diphosphate(3-) + cyclic pyranopterin monophosphate hydrate | intracellular | 4.1.99.18 | BCGMEX_0887 or BCGMEX_0892c or BCGMEX_3131 or BCGMEX_3133 or BCGMEX_3388c or BCGMEX_3390c | -
R09395 | cyclic pyranopterin monophosphate hydrate + 2 a sulfur acceptor ⇌ Molybdopterin | intracellular | - | BCGMEX_0889 or BCGMEX_3134 or BCGMEX_3387c | -
R04638 | H2O + 7,8-dihydroneopterin 3'-triphosphate(4-) ⇌ H(+) + diphosphate(3-) + 7,8-dihydroneopterin 3'-phosphate(2-) | intracellular | 3.6.1.-, 3.6.1.n4 | - | -
R04621 | phosphate + 7,8-dihydroneopterin ⇌ 7,8-dihydroneopterin 3'-phosphate(2-) + H2O | intracellular | 3.6.1.- | - | -
5,6,7,8-tetrahydrofolate:NADP+ oxidoreductase | 2 H(+) + 2 NADPH + folate ⇌ 2 NADP(+) + (6S)-5,6,7,8-tetrahydrofolate | intracellular | 1.5.1.3 | BCGMEX_2773c | -
2-Amino-4-hydroxy-6-(erythro-1,2,3-trihydroxypropyl) dihydropteridine triphosphate hydrolase | H(+) + H2O + 7,8-dihydroneopterin 3'-triphosphate(4-) ⇌ 2,5-Diamino-6-(5'-triphosphoryl-3',4'-trihydroxy-2'-oxopentyl)- amino-4-oxopyrimidine | intracellular | 3.5.4.16 | BCGMEX_3671c | -
2,5-Diaminopyrimidine nucleoside triphosphate mutase | H(+) + triaminopyrimidine triphosphate ⇌ 2,5-Diamino-6-(5'-triphosphoryl-3',4'-trihydroxy-2'-oxopentyl)- amino-4-oxopyrimidine | intracellular | 3.5.4.16 | BCGMEX_3671c | -
GTP 8,9-hydrolase | H(+) + H2O + GTP ⇌ Formamidopyrimidine nucleoside triphosphate | intracellular | 3.5.4.16 | BCGMEX_3671c | -
formamidopyrimidine nucleoside triphosphate amidohydrolase | H2O + Formamidopyrimidine nucleoside triphosphate ⇌ 2 H(+) + formate + triaminopyrimidine triphosphate | intracellular | 3.5.4.16 | BCGMEX_3671c | -

Genes: BCGMEX_2773c, MetaCyc_GJXR_2811_MONOMER, BCGMEX_1034c, MetaCyc_GJXR_1049_MONOMER, MetaCyc_GJXR_2656_MONOMER, BCGMEX_0835, BCGMEX_2457c, MetaCyc_GJXR_2486_MONOMER, BCGMEX_1239, BCGMEX_3670c, MetaCyc_GJXR_1256_MONOMER, MetaCyc_GJXR_3713_MONOMER, BCGMEX_3668c, MetaCyc_GJXR_3711_MONOMER, BCGMEX_3669c, MetaCyc_GJXR_3712_MONOMER, BCGMEX_3671c, BCGMEX_0887, BCGMEX_0892c, BCGMEX_3131, BCGMEX_3133, BCGMEX_3388c, BCGMEX_3390c, BCGMEX_0889, BCGMEX_3134, BCGMEX_3387c